One subsystem of output (mishakula-group/BioEMMA_article), a genome-scale metabolic model of an organism or community that the file does not name: 6 reactions and 11 genes.

reaction | equation | compartment | EC | gene rule | PMID
3-aminopropanal:NAD+ oxidoreductase | 2 H+ + NADH + beta-Alanine <-> H2O + NAD + 3-Aminopropanal | cytosol | 1.2.1.19 | BJKHBEAE_00715 or BJKHBEAE_01515 or BJKHBEAE_02900 or BJKHBEAE_02964 or BJKHBEAE_03328 or BJKHBEAE_03393 or BJKHBEAE_03969 or BJKHBEAE_04001 or BJKHBEAE_04169 | -
putrescine:2-oxoglutarate aminotransferase | 2-Oxoglutarate + Putrescine -> L-Glutamate + 4-Aminobutanal | cytosol | 2.6.1.82 | BJKHBEAE_00240 or BJKHBEAE_01881 | -
diamine:2-oxoglutarate aminotransferase | H+ + 2-Oxoglutarate + alpha,omega-Diamine <-> L-Glutamate + omega-Aminoaldehyde | cytosol | 2.6.1.82 | BJKHBEAE_00240 or BJKHBEAE_01881 | -
4-aminobutanal:NAD+ 1-oxidoreductase | H2O + NAD + 4-Aminobutanal -> 2 H+ + NADH + GABA | cytosol | 1.2.1.19 | BJKHBEAE_00715 or BJKHBEAE_01515 or BJKHBEAE_02900 or BJKHBEAE_02964 or BJKHBEAE_03328 or BJKHBEAE_03393 or BJKHBEAE_03969 or BJKHBEAE_04001 or BJKHBEAE_04169 | -
rxn05118 | 4-Aminobutanal <-> H2O + 1-Pyrroline | cytosol | 2.6.1.82 | BJKHBEAE_00240 or BJKHBEAE_01881 | -
1-pyrroline dehydrogenase | 2 H2O + NAD + 1-Pyrroline -> 2 H+ + NADH + GABA | cytosol | 1.2.1.19 | BJKHBEAE_00715 or BJKHBEAE_02900 or BJKHBEAE_02964 or BJKHBEAE_03328 or BJKHBEAE_03393 or BJKHBEAE_03969 or BJKHBEAE_04001 or BJKHBEAE_04169 | -

Subsystem: putrescine degradation I